# Two-component system - Sphingobium indicum B90A
KEGG pathway sinb02020
Organism: Sphingobium indicum B90A (Prokaryotes > Bacteria > Alphaproteobacteria > Sphingobium)
Derived from the reference map by orthology, which does not show that the pathway is active here.
Class: Environmental Information Processing > Signal transduction

Interactions and regulation (reference wiring, genes placed by orthology)
- Key: -> activation, -| inhibition, => induced expression, =| repressed expression, --- binding, -+- dissociation, ..> indirect effect, -/- lost interaction, ... state change.
- Orthophosphate is linked to SIDU_00445 [phoR] (relation type not given)
- SIDU_00445 [phoR] -> SIDU_00415 [phoB] (phosphorylation)
- SIDU_15875 [glnD] -> SIDU_05245 [glnB]
- SIDU_05245 [glnB] -> SIDU_06260 [glnL]
- SIDU_06260 [glnL] -> SIDU_06265 [glnG] (phosphorylation)
- SIDU_06265 [glnG] => glnA
- Nitrogen is linked to SIDU_06260 [glnL] and SIDU_06270 [ntrY] (relation type not given)
- SIDU_06270 [ntrY] -> SIDU_06275 [ntrX] (phosphorylation)
- SIDU_08840 [chvG] -> SIDU_08835 [chvI] (phosphorylation)
- the complex of SIDU_09015 [cheA] + SIDU_07465 [mcp]/SIDU_08215 [mcp]/SIDU_13060 [mcp] + SIDU_09010 [cheW] -> SIDU_09005 [cheY]; SIDU_09000 [cheB] (phosphorylation)
- SIDU_09000 [cheB] -| SIDU_07465 [mcp]/SIDU_08215 [mcp]/SIDU_13060 [mcp] (demethylation)
- SIDU_08995 [cheR] -> SIDU_07465 [mcp]/SIDU_08215 [mcp]/SIDU_13060 [mcp] (methylation)
- SIDU_15355 [divK] -| SIDU_13310 [cckA] (indirect effect)
- SIDU_13310 [cckA] -> SIDU_05230 [chpT] (phosphorylation)
- SIDU_05230 [chpT] -| SIDU_00195 [cpdR] (phosphorylation)
- SIDU_05230 [chpT] -> SIDU_06795 [ctrA] (phosphorylation)
- Oxygen is linked to SIDU_02110 [fixL]/SIDU_12220 [fixL] (relation type not given)
- SIDU_02110 [fixL]/SIDU_12220 [fixL] -> fixJ/SIDU_02105 [fixJ] (phosphorylation)
- SIDU_04845 [regB] -> SIDU_04840 [regA] (phosphorylation)
- SIDU_04840 [regA] => SIDU_12460 [UQCRFS1]; SIDU_12455 [CYTB]; SIDU_12450 [CYC1]

Genes
- SIDU_00445: ATPase [K07636; EC 2.7.13.3]
- SIDU_00415: two-component system response regulator [K07657]
- SIDU_00440: phosphate ABC transporter substrate-binding protein [K02040]
- SIDU_16580: phosphatidic acid phosphatase [K09474; EC 3.1.3.2]
- SIDU_09110: protease [K04771; EC 3.4.21.107]
- SIDU_09575: peptidase [K04771; EC 3.4.21.107]
- SIDU_12350: transporter [K07796]
- SIDU_12365: copper-binding protein [K07810]
- SIDU_12355: RND transporter [K07798]
- SIDU_12360: cation transporter [K07787]
- SIDU_12625: flagellin [K02406]
- SIDU_12640: RNA polymerase subunit sigma-70 [K02405]
- SIDU_12675: flagellar motor protein [K02556]
- SIDU_12735: flagellar motor stator protein MotA [K02556]
- SIDU_10680: heme [K02259; EC 1.17.99.9]
- SIDU_09710: chromosomal replication initiator DnaA [K02313]
- SIDU_08840: histidine kinase [K14980; EC 2.7.13.3]
- SIDU_08835: two-component system response regulator [K14981]
- SIDU_03080: citrate lyase [K01644; EC 4.1.3.34]
- SIDU_08390: LytTR family transcriptional regulator [K08083]
- SIDU_15950: two-component system response regulator [K07684]
- SIDU_03020: pilus assembly protein [K02651]
- SIDU_03025: pilus assembly protein [K02651]
- SIDU_04110: pilus assembly protein [K02651]
- SIDU_18075: pilus assembly protein [K02651]
- SIDU_02780: pilus assembly protein CpaB [K02279]
- SIDU_04115: Flp pilus assembly protein CpaB [K02279]
- SIDU_18120: Flp pilus assembly protein CpaB [K02279]
- SIDU_02775: secretion system protein [K02280]
- SIDU_04120: pilus assembly protein CpaC [K02280]
- SIDU_18115: pilus assembly protein CpaC [K02280]
- SIDU_02765: pilus assembly protein CpaE [K02282]
- SIDU_04140: pilus assembly protein CpaE [K02282]
- SIDU_18110: histidine kinase [K02282]
- SIDU_01390: flagellar protein FlaI [K02283; EC 7.4.2.8]
- SIDU_04145: type II secretion system protein E [K02283; EC 7.4.2.8]
- SIDU_18105: pilus assembly protein CpaF [K02283; EC 7.4.2.8]
- SIDU_02760: pilus assembly protein TadB [K12510]
- SIDU_04150: secretion system protein [K12510]
- SIDU_18100: pilus assembly protein TadB [K12510]
- SIDU_02755: pilus assembly protein TadC [K12511]
- SIDU_04155: secretion system protein [K12511]
- SIDU_18095: pilus assembly protein TadC [K12511]
- SIDU_18080: hypothetical protein [K27080]
- SIDU_15875: protein-PII uridylyltransferase [K00990; EC 2.7.7.59]
- SIDU_05245: transcriptional regulator [K04751]
- SIDU_06260: PAS domain-containing sensor histidine kinase [K07708; EC 2.7.13.3]
- SIDU_06265: nitrogen regulation protein NR(I) [K07712]
- glnA (SIDU_05240): glutamine synthetase [K01915; EC 6.3.1.2]
- SIDU_06270: PAS domain-containing sensor histidine kinase [K13598; EC 2.7.13.3]
- SIDU_06275: AAA family ATPase [K13599]
- SIDU_04965: acetyl-CoA acetyltransferase [K00626; EC 2.3.1.9]
- SIDU_05850: acetyl-CoA acetyltransferase [K00626; EC 2.3.1.9]
- SIDU_10955: acetyl-CoA acetyltransferase [K00626; EC 2.3.1.9]
- SIDU_11695: acetyl-CoA acetyltransferase [K00626; EC 2.3.1.9]
- SIDU_18410: acetyl-CoA acetyltransferase [K00626; EC 2.3.1.9]
- SIDU_00190: C4-dicarboxylate transporter [K11103]
- SIDU_17190: RNA polymerase sigma-54 factor [K03092]
- SIDU_08995: protein-glutamate O-methyltransferase [K00575; EC 2.1.1.80]
- SIDU_07465: chemotaxis protein [K03406]
- SIDU_08215: chemotaxis protein [K03406]
- SIDU_13060: chemotaxis protein [K03406]
- SIDU_09010: chemotaxis protein [K03408]
- SIDU_09015: chemotaxis protein CheA [K03407; EC 2.7.13.3]
- SIDU_09005: two-component system response regulator [K03413]
- SIDU_09000: protein-glutamate methylesterase [K03412; EC 3.1.1.61, 3.5.1.44]
- SIDU_15355: two-component system response regulator [K11443]
- SIDU_13310: histidine kinase [K13587; EC 2.7.13.3]
- SIDU_05230: histidine phosphotransferase [K13588]
- SIDU_06795: two-component system response regulator [K13584]
- SIDU_00195: response regulator [K13589]
- SIDU_02110: histidine kinase [K14986; EC 2.7.13.3]
- SIDU_12220: PAS domain-containing sensor histidine kinase [K14986; EC 2.7.13.3]
- SIDU_02105: two-component system response regulator [K14987]
- fixJ (SIDU_12165): two-component system response regulator [K14987]
- fixJ (SIDU_12225): two-component system response regulator [K14987]
- SIDU_12620: Fis family transcriptional regulator [K10943]
- SIDU_07585: enoyl-CoA hydratase [K13816]
- SIDU_04575: glutaminase [K01425; EC 3.5.1.2]
- SIDU_04845: histidine kinase [K15011; EC 2.7.13.3]
- SIDU_04840: two-component system response regulator [K15012]
- SIDU_12460: ubiquinol-cytochrome c reductase iron-sulfur subunit [K00411; EC 7.1.1.8]
- SIDU_12455: cytochrome [K00412]
- SIDU_12450: cytochrome [K00413]
